Retinol metabolism in Nostoc punctiforme (strain ATCC 29133 / PCC 73102)
Subsystem of Path2Models BMID000000140371, a genome-scale metabolic model of Nostoc punctiforme (strain ATCC 29133 / PCC 73102). It holds 4 reactions and 10 genes.
The model assigns no subsystems; reactions are grouped by the KEGG pathway of their KEGG reaction, so a group may be only a fragment of its pathway. Arrows are two-way because the pipeline did not curate directions.

1. retinol:NAD+ oxidoreductase, EC 1.1.1.1, 1.1.1.105
   H(+) + NADH(2-) + retinal ⇌ all-trans-retinol + NAD(+)  (intracellular)
   Genes: Npun_R1946 or MetaCyc_GJNP_140_MONOMER

2. retinol: NADP+ oxidoreductase, EC 1.1.1.-, 1.1.1.105, 1.1.1.300
   H(+) + retinal + NADPH ⇌ all-trans-retinol + NADP(+)  (intracellular)
   Genes: Npun_R1946

3. retinyl-palmitate palmitohydrolase, EC 3.1.1.-, 3.1.1.1, 3.1.1.13, 3.1.1.21, 3.1.1.3, 3.1.1.64
   H2O + all-trans-retinyl palmitate ⇌ H(+) + palmitate + all-trans-retinol  (intracellular)
   Genes: MetaCyc_GJNP_1710_MONOMER or MetaCyc_GJNP_3026_MONOMER or MetaCyc_GJNP_2210_MONOMER or MetaCyc_GJNP_2289_MONOMER or MetaCyc_GJNP_5926_MONOMER

4. beta-Carotene:oxygen 15,15'-oxidoreductase (bond-cleaving), EC 1.13.11.63, 1.14.99.36
   2 retinal ⇌ dioxygen + all-trans-beta-carotene  (intracellular)
   Genes: MetaCyc_GJNP_292_MONOMER or MetaCyc_GJNP_757_MONOMER or MetaCyc_GJNP_2804_MONOMER

Genes: Npun_R1946, MetaCyc_GJNP_140_MONOMER, MetaCyc_GJNP_1710_MONOMER, MetaCyc_GJNP_3026_MONOMER, MetaCyc_GJNP_2210_MONOMER, MetaCyc_GJNP_2289_MONOMER, MetaCyc_GJNP_5926_MONOMER, MetaCyc_GJNP_292_MONOMER, MetaCyc_GJNP_757_MONOMER, MetaCyc_GJNP_2804_MONOMER